Cardiolipin Biosynthesis CL(20:3(11Z,14Z,17Z)/18:0/16:0/22:6(4Z,7Z,10Z,13Z,16Z,19Z)) (SMP0318615)

Organism: Mus musculus
Category: Metabolite Pathway / Metabolic

Summary:
Cardiolipin (CL) is an important component of the inner mitochondrial membrane where it constitutes about 20% of the total lipid composition. It is essential for the optimal function of numerous enzymes that are involved in mitochondrial energy metabolism (Wikipedia). Cardiolipin biosynthesis occurs mainly in the mitochondria, but there also exists an alternative synthesis route for CDP-diacylglycerol that takes place in the endoplasmic reticulum. This second route may supplement this pathway. All membrane-localized enzymes are coloured dark green in the image. First, dihydroxyacetone phosphate (or glycerone phosphate) from glycolysis is used by the cytosolic enzyme glycerol-3-phosphate dehydrogenase [NAD(+)] to synthesize sn-glycerol 3-phosphate. Second, the mitochondrial outer membrane enzyme glycerol-3-phosphate acyltransferase esterifies an acyl-group to the sn-1 position of sn-glycerol 3-phosphate to form 1-acyl-sn-glycerol 3-phosphate (lysophosphatidic acid or LPA). Third, the enzyme 1-acyl-sn-glycerol-3-phosphate acyltransferase converts LPA into phosphatidic acid (PA or 1,2-diacyl-sn-glycerol 3-phosphate) by esterifying an acyl-group to the sn-2 position of the glycerol backbone. PA is then transferred to the inner mitochondrial membrane to continue cardiolipin synthesis. Fourth, magnesium-dependent phosphatidate cytidylyltransferase catalyzes the conversion of PA into CDP-diacylglycerol. Fifth, CDP-diacylglycerol--glycerol-3-phosphate 3-phosphatidyltransferase synthesizes phosphatidylglycerophosphate (PGP). Sixth, phosphatidylglycerophosphatase and protein-tyrosine phosphatase dephosphorylates PGP to form phosphatidylglycerol (PG). Last, cardiolipin synthase catalyzes the synthesis of cardiolipin by transferring a phosphatidyl group from a second CDP-diacylglycerol to PG. It requires a divalent metal cation cofactor.

Proteins:
Glycerol-3-phosphate dehydrogenase [NAD(+)], cytoplasmic (Gpd1, P13707); Glycerol-3-phosphate dehydrogenase [NAD(+)], cytoplasmic (Gpd1, Q5DTS5); 1-Acyl-sn-glycerol-3-phosphate acyltransferase epsilon (Agpat5, Q9D1E8); 1-acyl-sn-glycerol-3-phosphate acyltransferase epsilon (Agpat5, Q8CGN6); Phosphatidate cytidylyltransferase 2 (Cds2, Q99L43); Phosphatidate cytidylyltransferase 2 (Cds2, Q6NSU1); CDP-diacylglycerol--glycerol-3-phosphate 3-phosphatidyltransferase, mitochondrial (Pgs1, Q8BHF7); CDP-diacylglycerol--glycerol-3-phosphate 3-phosphatidyltransferase, mitochondrial (Pgs1, Q8R4R7); Phosphatidylglycerophosphatase and protein-tyrosine phosphatase 1 (Ptpmt1, Q66GT5); Phosphatidylglycerophosphatase and protein-tyrosine phosphatase 1 (Ptpmt1, Q9D622); Glycerol-3-phosphate acyltransferase; Cardiolipin synthase

Genes in the diagram:
Gpam, Crls1

Metabolites:
CDP-DG(16:0/22:6(4Z,7Z,10Z,13Z,16Z,19Z)); Coenzyme A; Cytidine monophosphate; Cytidine triphosphate; Dihydroxyacetone phosphate; Eicosatrienoyl-CoA; Glycerol 3-phosphate; Hydrogen Ion; NAD; NADH; PG(16:0/16:0); Phosphate; Pyrophosphate; Stearoyl-CoA; Water

Reactions among these elements:
1. Dihydroxyacetone phosphate + NADH => Glycerol 3-phosphate + NAD; enzyme: Glycerol-3-phosphate dehydrogenase [NAD(+)], cytoplasmic (Gpd1)

References:
PMID 3027100, PMID 3755721, PMID 3015943, PMID 1721057, PMID 16682971, PMID 16141072